Reactions with no subsystem in an organism or community that the file does not name (part 4 of 4)
Subsystem of allOutput (diCenzo-GC/S_meliloti_pSymA_swapping), a genome-scale metabolic model of an organism or community that the file does not name. It holds 454 reactions and 378 genes.

337. Lysophospholipase L2 (2-acylglycerophosphotidate, n-C18:0), EC 3.1.1.5
   H2O + 2-octadecanoyl-sn-glycerol 3-phosphate <-> H+ + Glycerol-3-phosphate + ocdca  (cytosol)
   Genes: (smc04041 or smc02818) or ((smc04041 or smc02818))

338. Lysophospholipase L2 (2-acylglycerophosphotidate, n-C18:1), EC 3.1.1.5
   H2O + 2-octadec-11-enoyl-sn-glycerol 3-phosphate <-> H+ + Glycerol-3-phosphate + octadecenoate  (cytosol)
   Genes: (smc04041 or smc02818) or ((smc04041 or smc02818))

339. palmitoyl-glycerol-3-phosphate O-acyltransferase, EC 2.3.1.15
   Glycerol-3-phosphate + Palmitoyl-CoA -> CoA + 1-hexadecanoyl-sn-glycerol 3-phosphate  (cytosol)
   Genes: (smc01362 and smc01784) or ((smc01362 and smc01784))

340. palmitoyl-1-acylglycerol-3-phosphate O-acyltransferase, EC 2.3.1.51
   Palmitoyl-CoA + 1-hexadecanoyl-sn-glycerol 3-phosphate -> CoA + 1,2-dihexadecanoyl-sn-glycerol 3-phosphate  (cytosol)
   Genes: (smc02158 or smc01116) or ((smc02158 or smc01116))

341. myristoyl-glycerol-3-phosphate O-acyltransferase, EC 2.3.1.15
   Glycerol-3-phosphate + Myristoyl-CoA -> CoA + 1-tetradecanoyl-sn-glycerol 3-phosphate  (cytosol)
   Genes: (smc01362 and smc01784) or ((smc01362 and smc01784))

342. myristoyl-1-acylglycerol-3-phosphate O-acyltransferase, EC 2.3.1.51
   Myristoyl-CoA + 1-tetradecanoyl-sn-glycerol 3-phosphate -> CoA + 1,2-ditetradecanoyl-sn-glycerol 3-phosphate  (cytosol)
   Genes: (smc02158 or smc01116) or ((smc02158 or smc01116))

343. Lysophospholipase L1 (2-acylglycerophosphoethanolamine, n-C18:1) (periplasm), EC 3.1.1.5
   H2O + L-2-Lysophosphatidylethanolamine <-> H+ + Glycerophosphoethanolamine + octadecenoate  (cytosol)
   Genes: (smc04041 or smc02818) or ((smc04041 or smc02818))

344. Lysophospholipase L1 (2-acylglycerophosphoethanolamine, n-C12:0) (periplasm), EC 3.1.1.5
   H2O + 1-Acyl-sn-glycero-3-phosphoethanolamine dodecanoyl <-> H+ + Glycerophosphoethanolamine + ddca  (cytosol)
   Genes: (smc04041 or smc02818) or ((smc04041 or smc02818))

345. Lysophospholipase L1 (2-acylglycerophosphoethanolamine, n-C14:0) (periplasm), EC 3.1.1.5
   H2O + 1-Acyl-sn-glycero-3-phosphoethanolamine tetradecanoyl <-> H+ + Glycerophosphoethanolamine + Myristic acid  (cytosol)
   Genes: (smc04041 or smc02818) or ((smc04041 or smc02818))

346. Lysophospholipase L1 (2-acylglycerophosphoethanolamine, n-C14:1) (periplasm), EC 3.1.1.5
   H2O + 1-Acyl-sn-glycero-3-phosphoethanolamine tetradec-7-enoyl <-> tetradecenoate + H+ + Glycerophosphoethanolamine  (cytosol)
   Genes: (smc04041 or smc02818) or ((smc04041 or smc02818))

347. Lysophospholipase L1 (2-acylglycerophosphoethanolamine, n-C16:0) (periplasm), EC 3.1.1.5
   H2O + 1-Acyl-sn-glycero-3-phosphoethanolamine hexadecanoyl <-> H+ + Palmitate + Glycerophosphoethanolamine  (cytosol)
   Genes: (smc04041 or smc02818) or ((smc04041 or smc02818))

348. Lysophospholipase L1 (2-acylglycerophosphoglycerol, n-C16:0) (periplasm), EC 3.1.1.5
   H2O + 1-Acyl-sn-glycero-3-phosphoglycerol hexadecanoyl <-> H+ + Palmitate + Glycerophosphoglycerol  (cytosol)
   Genes: (smc04041 or smc02818) or ((smc04041 or smc02818))

349. Lysophospholipase L2 (2-acylglycerophosphoethanolamine, n-C16:0), EC 3.1.1.5
   H2O + 2-Acyl-sn-glycero-3-phosphoethanolamine (n-C16:0) <-> H+ + Palmitate + Glycerophosphoethanolamine  (cytosol)
   Genes: (smc04041 or smc02818) or ((smc04041 or smc02818))

350. Lysophospholipase L2 (2-acylglycerophosphoglycerol, n-C16:0), EC 3.1.1.5
   H2O + 2-Acyl-sn-glycero-3-phosphoglycerol hexadecanoyl <-> H+ + Palmitate + Glycerophosphoglycerol  (cytosol)
   Genes: (smc04041 or smc02818) or ((smc04041 or smc02818))

351. Glycerophosphodiester phosphodiesterase (Glycerophosphoglycerol), EC 3.1.4.46
   H2O + Glycerophosphoglycerol -> Glycerol-3-phosphate + Glycerol  (cytosol)
   Genes: (smc00620 or smc02104 or smc03129 or smc02646) or ((smc00620 or smc02104 or smc03129 or smc02646))

352. Lysophospholipase L1 (2-acylglycerophosphoglycerol, n-C12:0) (periplasm), EC 3.1.1.5
   H2O + 1-Acyl-sn-glycero-3-phosphoglycerol dodecanoyl <-> H+ + Glycerophosphoglycerol + ddca  (cytosol)
   Genes: (smc04041 or smc02818) or ((smc04041 or smc02818))

353. Lysophospholipase L2 (2-acylglycerophosphoethanolamine, n-C12:0), EC 3.1.1.5
   H2O + 2-Acyl-sn-glycero-3-phosphoethanolamine dodecanoyl <-> H+ + Glycerophosphoethanolamine + ddca  (cytosol)
   Genes: (smc04041 or smc02818) or ((smc04041 or smc02818))

354. Lysophospholipase L1 (2-acylglycerophosphoethanolamine, n-C16:1) (periplasm), EC 3.1.1.5
   H2O + 1-Acyl-sn-glycero-3-phosphoethanolamine hexadec-9-enoyl <-> H+ + Glycerophosphoethanolamine + hexadecenoate  (cytosol)
   Genes: (smc04041 or smc02818) or ((smc04041 or smc02818))

355. Lysophospholipase L2 (2-acylglycerophosphoethanolamine, n-C14:0), EC 3.1.1.5
   H2O + 2-Acyl-sn-glycero-3-phosphoethanolamine tetradecanoyl <-> H+ + Glycerophosphoethanolamine + Myristic acid  (cytosol)
   Genes: (smc04041 or smc02818) or ((smc04041 or smc02818))

356. Lysophospholipase L2 (2-acylglycerophosphoethanolamine, n-C16:1), EC 3.1.1.5
   H2O + 2-Acyl-sn-glycero-3-phosphoethanolamine hexadec-9-enoyl <-> H+ + Glycerophosphoethanolamine + hexadecenoate  (cytosol)
   Genes: (smc04041 or smc02818) or ((smc04041 or smc02818))

357. Lysophospholipase L2 (2-acylglycerophosphoethanolamine, n-C18:0), EC 3.1.1.5
   H2O + 2-Acyl-sn-glycero-3-phosphoethanolamine (n-C18:0) <-> H+ + Glycerophosphoethanolamine + ocdca  (cytosol)
   Genes: (smc04041 or smc02818) or ((smc04041 or smc02818))

358. Lysophospholipase L2 (2-acylglycerophosphoethanolamine, n-C18:1), EC 3.1.1.5
   H2O + 2-Acyl-sn-glycero-3-phosphoethanolamine octadec-11-enoyl <-> H+ + Glycerophosphoethanolamine + octadecenoate  (cytosol)
   Genes: (smc04041 or smc02818) or ((smc04041 or smc02818))

359. Lysophospholipase L1 (2-acylglycerophosphoglycerol, n-C18:1) (periplasm), EC 3.1.1.5
   H2O + 1-Acyl-sn-glycero-3-phosphoglycerol octadec-11-enoyl <-> H+ + octadecenoate + Glycerophosphoglycerol  (cytosol)
   Genes: (smc04041 or smc02818) or ((smc04041 or smc02818))

360. Lysophospholipase L1 (2-acylglycerophosphoglycerol, n-C14:0) (periplasm), EC 3.1.1.5
   H2O + 1-Acyl-sn-glycero-3-phosphoglycerol tetradecanoyl <-> H+ + Myristic acid + Glycerophosphoglycerol  (cytosol)
   Genes: (smc04041 or smc02818) or ((smc04041 or smc02818))

361. Lysophospholipase L1 (2-acylglycerophosphoglycerol, n-C14:1) (periplasm), EC 3.1.1.5
   H2O + 1-Acyl-sn-glycero-3-phosphoglycerol tetradec-7-enoyl <-> tetradecenoate + H+ + Glycerophosphoglycerol  (cytosol)
   Genes: (smc04041 or smc02818) or ((smc04041 or smc02818))

362. Lysophospholipase L1 (2-acylglycerophosphoglycerol, n-C16:1) (periplasm), EC 3.1.1.5
   H2O + 1-Acyl-sn-glycero-3-phosphoglycerol hexadec-9-enoyl <-> H+ + Glycerophosphoglycerol + hexadecenoate  (cytosol)
   Genes: (smc04041 or smc02818) or ((smc04041 or smc02818))

363. Lysophospholipase L1 (2-acylglycerophosphoglycerol, n-C18:0) (periplasm), EC 3.1.1.5
   H2O + 1-Acyl-sn-glycero-3-phosphoglycerol octadecanoyl <-> H+ + Glycerophosphoglycerol + ocdca  (cytosol)
   Genes: (smc04041 or smc02818) or ((smc04041 or smc02818))

364. Lysophospholipase L2 (2-acylglycerophosphoglycerol, n-C18:0), EC 3.1.1.5
   H2O + 2-Acyl-sn-glycero-3-phosphoglycerol octadecanoyl <-> H+ + Glycerophosphoglycerol + ocdca  (cytosol)
   Genes: (smc04041 or smc02818) or ((smc04041 or smc02818))

365. Lysophospholipase L2 (2-acylglycerophosphoglycerol, n-C12:0), EC 3.1.1.5
   H2O + 2-Acyl-sn-glycero-3-phosphoglycerol dodecanoyl <-> H+ + Glycerophosphoglycerol + ddca  (cytosol)
   Genes: (smc04041 or smc02818) or ((smc04041 or smc02818))

366. Lysophospholipase L2 (2-acylglycerophosphoglycerol, n-C14:0), EC 3.1.1.5
   H2O + 2-Acyl-sn-glycero-3-phosphoglycerol tetradecanoyl <-> H+ + Myristic acid + Glycerophosphoglycerol  (cytosol)
   Genes: (smc04041 or smc02818) or ((smc04041 or smc02818))

367. Lysophospholipase L2 (2-acylglycerophosphoglycerol, n-C16:1), EC 3.1.1.5
   H2O + 2-Acyl-sn-glycero-3-phosphoglycerol hexadec-9-enoyl <-> H+ + Glycerophosphoglycerol + hexadecenoate  (cytosol)
   Genes: (smc04041 or smc02818) or ((smc04041 or smc02818))

368. Lysophospholipase L2 (2-acylglycerophosphoglycerol, n-C18:1), EC 3.1.1.5
   H2O + 2-Acyl-sn-glycero-3-phosphoglycerol octadec-11-enoyl <-> H+ + octadecenoate + Glycerophosphoglycerol  (cytosol)
   Genes: (smc04041 or smc02818) or ((smc04041 or smc02818))

369. fatty-acid--CoA ligase (octadecenoate)
   CoA + H+ + ATP + octadecenoate -> PPi + AMP + Octadecenoyl-CoA  (cytosol)
   Genes: (smc00592 or smc02162 or smc00965 or smc00261) or ((smc00592 or smc02162 or smc00965 or smc00261))

370. fatty-acid--CoA ligase (hexadecenoate), peroxisomal
   CoA + H+ + ATP + hexadecenoate -> PPi + AMP + Hexadecenoyl-CoA  (cytosol)
   Genes: (smc00592 or smc02162 or smc00965 or smc00261) or ((smc00592 or smc02162 or smc00965 or smc00261))

371. stearoyl-1-acylglycerol-3-phosphate O-acyltransferase, EC 2.3.1.51
   1-octadecanoyl-sn-glycerol 3-phosphate + strcoa -> CoA + 1,2-dioctadecanoyl-sn-glycerol 3-phosphate  (cytosol)
   Genes: (smc02158 or smc01116) or ((smc02158 or smc01116))

372. 3-oxoacyl-[acyl-carrier-protein] reductase (n-C16:1), EC 1.1.1.100
   NADPH + H+ + 3-oxo-cis-palm-9-eoyl-[acyl-carrier protein] <-> NADP + (R)-3-hydroxy-cis-palm-9-eoyl-[acyl-carrier protein]  (cytosol)
   Genes: Annotated_BL225C.CDS.11561

373. 3-hydroxyacyl-[acyl-carrier-protein] dehydratase (n-C16:1)
   (R)-3-hydroxy-cis-palm-9-eoyl-[acyl-carrier protein] <-> H2O + cpdNFIM1  (cytosol)
   Genes: Annotated_BL225C.CDS.11561

374. 5-methyl-3-oxo-hexanoyl-ACP:NADP+ oxidoreductase, EC 1.1.1.0
   NADPH + H+ + 5-methyl-3-oxo-hexanoyl-ACP <-> NADP + 5-methyl-3-hydroxy-hexanoyl-ACP  (cytosol)
   Genes: (smc02522 or smc00778 or smc00264 or Annotated_BL225C.CDS.12239 or Annotated_BL225C.CDS.11895 or Annotated_BL225C.CDS.11781 or smc02037 or smc00372 or smc01157 or smc00136 or smc01571 or smc00572 or smc04391 or smc02041 or Annotated_BL225C.CDS.13631 or Annotated_BL225C.CDS.11763 or Annotated_BL225C.CDS.13170 or smc01991 or Annotated_BL225C.CDS.11895 or smc00268 or smc00880) or ((smc02522 or smc00778 or smc00264 or smc02037 or smc00372 or smc01157 or smc00136 or smc01571 or smc00572 or smc04391 or smc02041 or smc01991 or smc00268 or smc00880) or (Annotated_BL225C.CDS.10952 or Annotated_BL225C.CDS.11645 or Annotated_BL225C.CDS.3958))

375. 5-methyl-3-hydroxy-hexanoyl-ACP hydro-lyase, EC 4.2.1.0
   5-methyl-3-hydroxy-hexanoyl-ACP <-> H2O + 5-methyl-trans-hex-2-enoyl-ACP  (cytosol)
   Genes: (smc02092 or smc04277) or (smc02092 or smc04277)

376. 5-methyl-trans-hex-2-enoyl-ACP:NADP+ oxidoreductase (A-specific), EC 1.3.1.0
   NADPH + H+ + 5-methyl-trans-hex-2-enoyl-ACP -> NADP + 5-methyl-hexanoyl-ACP  (cytosol)
   Genes: Annotated_BL225C.CDS.12904

377. 5-methyl-trans-hex-2-enoyl-ACP:NAD+ oxidoreductase (A-specific), EC 1.3.1.0
   NADH + H+ + 5-methyl-trans-hex-2-enoyl-ACP -> NAD + 5-methyl-hexanoyl-ACP  (cytosol)
   Genes: (smc00005 or smc00326) or ((smc00005 or smc00326) or (Annotated_BL225C.CDS.11282))

378. 4-methyl-3-oxo-hexanoyl-ACP:NADP+ oxidoreductase, EC 1.1.1.0
   NADPH + H+ + 4-methyl-3-oxo-hexanoyl-ACP <-> NADP + 4-methyl-3-hydroxy-hexanoyl-ACP  (cytosol)
   Genes: (smc02522 or smc00778 or smc00264 or Annotated_BL225C.CDS.12239 or Annotated_BL225C.CDS.11895 or Annotated_BL225C.CDS.11781 or smc02037 or smc00372 or smc01157 or smc00136 or smc01571 or smc00572 or smc04391 or smc02041 or Annotated_BL225C.CDS.13631 or Annotated_BL225C.CDS.11763 or Annotated_BL225C.CDS.13170 or smc01991 or Annotated_BL225C.CDS.11895 or smc00268 or smc00880) or ((smc02522 or smc00778 or smc00264 or smc02037 or smc00372 or smc01157 or smc00136 or smc01571 or smc00572 or smc04391 or smc02041 or smc01991 or smc00268 or smc00880) or (Annotated_BL225C.CDS.10952 or Annotated_BL225C.CDS.11645 or Annotated_BL225C.CDS.3958))

379. 4-methyl-3-hydroxy-hexanoyl-ACP hydro-lyase, EC 4.2.1.0
   4-methyl-3-hydroxy-hexanoyl-ACP <-> H2O + 4-methyl-trans-hex-2-enoyl-ACP  (cytosol)
   Genes: (smc02092 or smc04277) or (smc02092 or smc04277)

380. 4-methyl-trans-hex-2-enoyl-ACP:NADP+ oxidoreductase (A-specific), EC 1.3.1.0
   NADPH + H+ + 4-methyl-trans-hex-2-enoyl-ACP -> NADP + 4-methyl-hexanoyl-ACP  (cytosol)
   Genes: Annotated_BL225C.CDS.12904

381. 4-methyl-trans-hex-2-enoyl-ACP:NAD+ oxidoreductase (A-specific), EC 1.3.1.0
   NADH + H+ + 4-methyl-trans-hex-2-enoyl-ACP -> NAD + 4-methyl-hexanoyl-ACP  (cytosol)
   Genes: (smc00005 or smc00326) or ((smc00005 or smc00326) or (Annotated_BL225C.CDS.11282))

382. Nod factor sulfotransferase
   3-phosphoadenylylsulfate + cpdNFIM7 <-> cpdNodF + Adenosine 3-5-bisphosphate  (cytosol)
   Genes: Annotated_BL225C.CDS.11557

383. Adenosine 3',5'-bisphosphate 3'(2')-phosphohydrolase, EC 3.1.3.7
   H2O + Adenosine 3-5-bisphosphate -> H+ + Phosphate + AMP  (cytosol)
   Genes: (Annotated_BL225C.CDS.12659 or smc01952) or ((smc01952))

384. citrate hydro-lyase, EC 4.2.1.3
   Citrate <-> Isocitrate  (cytosol)
   Genes: smc03846 or (smc03846)

385. rhizobactin 1021 core synthase
   Citrate + 2 cpdRHBC2 <-> 2 H2O + cpdRHBC3  (cytosol)
   Genes: Annotated_BL225C.CDS.10884 and Annotated_BL225C.CDS.10887

386. aldehyde dehydrogenase (aminoacetaldehyde, NAD)
   NAD + H2O + Aminoacetaldehyde -> NADH + 2 H+ + Glycine  (cytosol)
   Genes: (Annotated_BL225C.CDS.11514 or Annotated_BL225C.CDS.11056) or ((Annotated_BL225C.CDS.4108 or Annotated_BL225C.CDS.4109))

387. Ferredoxin:NADP+ oxidoreductase, EC 1.18.1.2
   NADP + H+ + Reducedferredoxin <-> NADPH + Oxidizedferredoxin  (cytosol)
   Genes: (smc02122 or Annotated_BL225C.CDS.11532) or ((smc02122))

388. Glycolate oxidase
   Ubiquinone-8 + Glycolate <-> Glyoxalate + Ubiquinol-8  (cytosol)
   Genes: (smc00926 and smc00832 and smc00833) or ((smc00926 and smc00832 and smc00833))

389. aldehyde dehydrogenase (glyoxylate, NAD)
   NAD + H2O + Glyoxalate <-> NADH + 2 H+ + Oxalate  (cytosol)
   Genes: (Annotated_BL225C.CDS.11514 or Annotated_BL225C.CDS.11056) or ((Annotated_BL225C.CDS.4108 or Annotated_BL225C.CDS.4109))

390. Glycolate oxidase
   Glycolate + 2-Demethylmenaquinone 8 -> Glyoxalate + 2-Demethylmenaquinol 8  (cytosol)
   Genes: (smc00926 and smc00832 and smc00833) or ((smc00926 and smc00832 and smc00833))

391. LPS heptose kinase I (LPS core synthesis)
   ATP + heptosyl-heptosyl-kdo2-lipidA -> ADP + phospho-heptosyl-heptosyl-kdo2-lipidA  (cytosol)
   Genes: unknown gene

392. heptosyltransferase III (LPS core synthesis)
   ADP-L-glycero-D-manno-heptose + phospho-heptosyl-heptosyl-kdo2-lipidA -> ADP + heptosyl-phospho-heptosyl-heptosyl-kdo2-lipidA  (cytosol)
   Genes: unknown gene

393. LPS heptose kinase II (LPS core synthesis)
   ATP + heptosyl-phospho-heptosyl-heptosyl-kdo2-lipidA -> ADP + phospho-heptosyl-phospho-heptosyl-heptosyl-kdo2-lipidA  (cytosol)
   Genes: unknown gene

394. 3-deoxy-D-manno-octulosonic acid transferase III (LPS core biosynthesis)
   CMP-KDO + phospho-heptosyl-phospho-heptosyl-heptosyl-kdo2-lipidA -> CMP + kdo-phospho-heptosyl-phospho-heptosyl-heptosyl-kdo2-lipidA  (cytosol)
   Genes: unknown gene

395. rhamnosyltransferase I (LPS core biosynthesis)
   dTDP-rhamnose + kdo-phospho-heptosyl-phospho-heptosyl-heptosyl-kdo2-lipidA -> dTDP + inner core oligosaccharide lipid A  (cytosol)
   Genes: unknown gene

396. NAD kinase (dTTP), EC 2.7.1.23
   NAD + TTP <-> NADP + dTDP  (cytosol)
   Genes: smc01331 or (smc01331)

397. glucosyltransferase I (LPS core synthesis)
   UDP-glucose + inner core oligosaccharide lipid A -> UDP + glucosyl-inner core oligosaccharide lipid A  (cytosol)
   Genes: (smc01222 or smc01221 or smc01220) or (smc01222 or smc01221 or smc01220)

398. galactosyltransferase I (LPS core synthesis)
   UDP-glucose + glucosyl-inner core oligosaccharide lipid A -> UDP + galactosyl-glucosyl-inner core oligosaccharide lipid A  (cytosol)
   Genes: unknown gene

399. glucosyltransferase II (LPS core synthesis)
   UDP-glucose + galactosyl-glucosyl-inner core oligosaccharide lipid A -> UDP + glucosyl-galactosyl-glucosyl-inner core oligosaccharide lipid A  (cytosol)
   Genes: (smc01222 or smc01221 or smc01220) or (smc01222 or smc01221 or smc01220)

400. glucosyltransferase III (LPS core synthesis)
   UDP-glucose + glucosyl-galactosyl-glucosyl-inner core oligosaccharide lipid A -> UDP + glucosyl-glucosyl-galactosyl-glucosyl-inner core oligosaccharide lipid A  (cytosol)
   Genes: (smc01222 or smc01221 or smc01220) or (smc01222 or smc01221 or smc01220)

401. heptosyltransferase IV (LPS core synthesis)
   ADP-L-glycero-D-manno-heptose + glucosyl-glucosyl-galactosyl-glucosyl-inner core oligosaccharide lipid A -> core oligosaccharide lipid A + ADP  (cytosol)
   Genes: unknown gene

402. Lysophospholipase L1 (2-acylglycerophosphoethanolamine, n-C18:0) (periplasm), EC 3.1.1.5
   H2O + H+ + L-2-Lysophosphatidylethanolamine -> Glycerophosphoethanolamine + ocdca  (cytosol)
   Genes: (smc04041 or smc02818) or ((smc04041 or smc02818))

403. Lysophospholipase L2 (2-acylglycerophosphotidate, n-C14:1), EC 3.1.1.5
   H2O + 2-tetradec-7-enoyl-sn-glycerol 3-phosphate -> tetradecenoate + H+ + Glycerol-3-phosphate  (cytosol)
   Genes: (smc04041 or smc02818) or ((smc04041 or smc02818))

404. Lysophospholipase L2 (2-acylglycerophosphoethanolamine, n-C14:1), EC 3.1.1.5
   H2O + 2-Acyl-sn-glycero-3-phosphoethanolamine tetradec-7-enoyl -> tetradecenoate + H+ + Glycerophosphoethanolamine  (cytosol)
   Genes: (smc04041 or smc02818) or ((smc04041 or smc02818))

405. Lysophospholipase L2 (2-acylglycerophosphoglycerol, n-C14:1), EC 3.1.1.5
   H2O + 2-Acyl-sn-glycero-3-phosphoglycerol tetradec-7-enoyl -> tetradecenoate + H+ + Glycerophosphoglycerol  (cytosol)
   Genes: (smc04041 or smc02818) or ((smc04041 or smc02818))

406. NADH dehydrogenase (demethylmenaquinone-8 & 0 protons), EC 1.6.5.2, 1.6.5.3
   NADH + H+ + 2-Demethylmenaquinone 8 -> NAD + 2-Demethylmenaquinol 8  (cytosol)
   Genes: (smc04452 or Annotated_BL225C.CDS.12248) or ((smc04452))

407. Sulfate adenyltransferase
   H2O + ATP + GTP + Sulfate <-> PPi + Phosphate + GDP + APS  (cytosol)
   Genes: ((smc00091 or Annotated_BL225C.CDS.12661) and (Annotated_BL225C.CDS.12660 or smc00090)) or (((smc00091) and (smc00090)) or ((Annotated_BL225C.CDS.11562) and (Annotated_BL225C.CDS.11563)))

408. APSPTi, EC 1.8.4.10
   APS + trdrd -> AMP + Sulfite + trdox  (cytosol)
   Genes: (smc00092 and smc00092) or ((smc00092 and smc00092))

409. peptide-methionine:thioredoxin-disulfide S-oxidoreductase, EC 1.8.4.12
   H2O + trdox + Peptide-L-methionine <-> trdrd + Peptide-L-methionine (R)-S-oxide  (cytosol)
   Genes: (smc00117 or smc01724 or Annotated_BL225C.CDS.10660) or ((smc00117 or smc01724))

410. cysteine synthase (Thiosulfate), EC 2.5.1.47, 2.5.1.49
   O-Acetyl-L-serine + H2S2O3 + trdrd -> Acetate + Sulfite + L-Cysteine + trdox  (cytosol)
   Genes: (smc00421 or smc01174) or ((smc00421 or smc01174))

411. hydrogen peroxide reductase (thioredoxin), EC 1.11.1.-
   H2O2 + trdrd -> 2 H2O + trdox  (cytosol)
   Genes: Annotated_BL225C.CDS.10775

412. uricase, EC 1.7.3.3
   H2O + O2 + Urate -> H2O2 + CO2 + Allantoin  (cytosol)
   Genes: (smc04388 or smc01534) or (smc04388 or smc01534)

413. guanylate kinase (GMP:dATP)
   GMP + dATP <-> GDP + dADP  (cytosol)
   Genes: (smc00577 or Annotated_BL225C.CDS.12553) or ((smc00577))

414. alpha-N-arabinofuranosidase, EC 3.2.1.55
   2 H2O + Arabinan -> 3 L-Arabinose  (cytosol)
   Genes: Annotated_BL225C.CDS.12350

415. 4-amino-5-hydroxymethyl-2-methylpyrimidine synthetase
   H2O + AIR <-> 2 H+ + Phosphate + 0.5 O2 + Glycolaldehyde + Toxopyrimidine  (cytosol)
   Genes: Annotated_BL225C.CDS.13414

416. adenylate kinase (Inorganic triphosphate)
   H+ + AMP + Triphosphate <-> PPi + ADP  (cytosol)
   Genes: smc01288 or (smc01288)

417. S-adenosylmethione:2-demethylmenaquinone methyltransferase
   S-Adenosyl-L-methionine + 2-Demethylmenaquinone 8 -> H+ + S-Adenosyl-homocysteine + Menaquinone 8  (cytosol)
   Genes: smc01155 or (smc01155)

418. dihydroorotic acid (menaquinone-8), EC 1.3.3.1
   S-Dihydroorotate + Menaquinone 8 -> Orotate + Menaquinol 8  (cytosol)
   Genes: smc02245 or (smc02245)

419. Glycolate oxidase
   Glycolate + Menaquinone 8 -> Glyoxalate + Menaquinol 8  (cytosol)
   Genes: (smc00926 and smc00832 and smc00833) or ((smc00926 and smc00832 and smc00833))

420. NADH dehydrogenase (menaquinone-8 & 0 protons), EC 1.6.5.3
   NADH + H+ + Menaquinone 8 -> NAD + Menaquinol 8  (cytosol)
   Genes: (smc04452 or Annotated_BL225C.CDS.12248) or ((smc04452))

421. Precorrin 3A + Oxygen <=> Precorrin 3B
   0.5 O2 + Precorrin 3A <-> Precorrin 3B  (cytosol)
   Genes: smc03193 or (smc03193)

422. Nitrogen:(NAD) oxidoreductase (N2O-forming), EC 1.7.99.6
   NADH + Nitrous oxide -> NAD + H2O + N2  (cytosol)
   Genes: Annotated_BL225C.CDS.11653

423. protein synthesis reaction
   4.2 ATP + 19930 GTP + 228 L-Tyrosyl-tRNA(Tyr) + 1197 L-Alanyl-tRNA + 730 L-Arginyl-tRNA + 93 L-Cysteinyl-tRNA(Cys) + 843 Glycyl-tRNA(Gly) + 210 L-Histidyl-tRNA(His) + 546 L-Isoleucyl-tRNA(Ile) + 1015 L-Leucyl-tRNA + 319 L-Lysyl-tRNA + 213 L-Methionyl-tRNA + 393 L-Phenylalanyl-tRNA(Phe) + 501 L-Prolyl-tRNA(Pro) + 578 L-Seryl-tRNA(Ser) + 513 L-Threonyl-tRNA(Thr) + 138 L-Tryptophanyl-tRNA(Trp) + 755 L-Valyl-tRNA(Val) + 30 N-Formylmethionyl-tRNA + 529 L-Aspartyl-tRNA(Asp) + 582 L-Glutamyl-tRNA-Glu + 289 Gln-tRNA(Gln) + 263 Asn-tRNA(Asn) -> 228 tRNA(Tyr) + 1197 tRNA(Ala) + 730 tRNA(Arg) + 263 tRNA(Asn) + 529 tRNA(Asp) + 93 tRNA(Cys) + 289 tRNA(Gln) + 582 tRNA-Glu + 843 tRNA(Gly) + 210 tRNA(His) + 546 tRNA(Ile) + 1015 tRNA(Leu) + 319 tRNA(Lys) + 243 tRNA(Met) + 393 tRNA(Phe) + 501 tRNA(Pro) + 578 tRNA(Ser) + 513 tRNA(Thr) + 138 tRNA(Trp) + 755 tRNA(Val) + Protein + 9964 H2O + 19934.2 Phosphate + 4.2 ADP + 19930 GDP  (cytosol)
   Genes: (smc00323 and smc00335 and smc00363 and smc00364 and smc01152 and smc04434 and smc00565 and smc00567 and smc00568 and smc01803 and smc01804 and smc01369 and smc01321 and smc01320 and smc01319 and smc01318 and smc01314 and smc01313 and smc01310 and smc01309 and smc01308 and smc01307 and smc01306 and smc01305 and smc01304 and smc01303 and smc01302 and smc01301 and smc01300 and smc01299 and smc01298 and smc01297 and smc01296 and smc01295 and smc01294 and smc01293 and smc01292 and smc01291 and smc01290 and smc01287 and smc01286 and smc01283 and smc02101 and smc00485 and smc04320 and smc02692 and smc00704 and smc03990 and smc04003 and smc03934 and smc03770 and smc03772 and smc03859 and smc03863 and smc03881 and (smc02676 or smc02675 or smc03222) and (smc02668 or smc02462 or smc03220) and (smc02669 or smc02535 or smc03221)) or (smc00323 and smc00335 and smc00363 and smc00364 and smc01152 and unknown gene and smc00565 and smc00567 and smc00568 and smc01803 and smc01804 and smc01369 and smc01321 and smc01320 and smc01319 and smc01318 and smc01314 and smc01313 and smc01310 and smc01309 and smc01308 and smc01307 and smc01306 and smc01305 and smc01304 and smc01303 and smc01302 and smc01301 and smc01300 and smc01299 and smc01298 and smc01297 and smc01296 and smc01295 and smc01294 and smc01293 and smc01292 and smc01291 and smc01290 and smc01287 and smc01286 and smc01283 and smc02101 and smc00485 and smc04320 and smc02692 and smc00704 and smc03990 and smc04003 and smc03934 and smc03770 and smc03772 and smc03859 and smc03863 and smc03881 and unknown genes)

424. 2-octaprenyl-6-methoxyphenol hydroxylase
   O2 + 2-Octaprenyl-6-methoxyphenol -> H2O + 2-Octaprenyl-6-methoxy-1,4-benzoquinone  (cytosol)
   Genes: (smc03804 or smc00316) or ((smc03804 or smc00316))

425. aminopeptidase
   H2O + gly-pro-L -> H+ + Glycine + L-Proline  (cytosol)
   Genes: (smc02825 or Annotated_BL225C.CDS.11821 or smc02370 or (Annotated_BL225C.CDS.12275 or smc00298) or smc00585) or ((smc02825 or smc02370 or (smc00298) or smc00585))

426. aminopeptidase, EC 3.4.13.18
   H2O + Ala-Leu -> L-Alanine + L-Leucine  (cytosol)
   Genes: (smc02825 or Annotated_BL225C.CDS.11821 or smc02370 or (Annotated_BL225C.CDS.12275 or smc00298) or smc00585) or ((smc02825 or smc02370 or (smc00298) or smc00585))

427. Spermidine synthase
   Putrescine + S-Adenosyl-L-methionine -> Spermidine + CO2 + 5-Methylthioadenosine  (cytosol)
   Genes: unknown gene

428. RNA transcription
   100 H2O + 121.91 ATP + 21.91 UTP + 28.09 GTP + 28.09 CTP -> RNA + 100 PPi + 100 H+ + 100 Phosphate + 100 ADP  (cytosol)
   Genes: smc02700 and smc01563 and smc01720 and unknown gene and smc01285 and unknown gene and smc03861 and smc00659 and smc01316 and unknown gene and smc02652 and smc01317 and smc02912

429. 5,6-dimethylbenzimidazole synthase
   O2 + FMNH2 <-> H2O + D-Erythrose4-phosphate + Dimethylbenzimidazole  (cytosol)
   Genes: smc00166 or smc00166

430. Glucosyltransferase
   UDP-glucose + alpha-D-Galactosyl-diphosphoundecaprenol <-> UDP + cpdEPSi2  (cytosol)
   Genes: Annotated_BL225C.CDS.12318

431. Glucosyltransferase
   UDP-glucose + cpdEPSi2 <-> UDP + cpdEPSi3  (cytosol)
   Genes: Annotated_BL225C.CDS.12319

432. Acetyltransferase
   Acetyl-CoA + cpdEPSi3 <-> CoA + cpdEPSi4  (cytosol)
   Genes: Annotated_BL225C.CDS.12332

433. Glucosyltransferase
   UDP-glucose + cpdEPSi4 <-> UDP + cpdEPSi5  (cytosol)
   Genes: Annotated_BL225C.CDS.12317

434. Glucosyltransferase
   UDP-glucose + cpdEPSi5 <-> UDP + cpdEPSi6  (cytosol)
   Genes: Annotated_BL225C.CDS.12316

435. Glucosyltransferase
   UDP-glucose + cpdEPSi6 <-> UDP + cpdEPSi7  (cytosol)
   Genes: Annotated_BL225C.CDS.12327

436. Glucosyltransferase
   UDP-glucose + cpdEPSi7 <-> UDP + cpdEPSi8  (cytosol)
   Genes: Annotated_BL225C.CDS.12325

437. Succinyltransferase
   Succinyl-CoA + cpdEPSi8 <-> UDP + cpdEPSi9  (cytosol)
   Genes: Annotated_BL225C.CDS.12321

438. Glucosyltransferase
   UDP-glucose + cpdEPSi9 <-> UDP + cpdEPSi10  (cytosol)
   Genes: unknown gene

439. Pyruvyltransferase
   H2O + Phosphoenolpyruvate + cpdEPSi10 <-> H+ + Phosphate + cpdEPSi11  (cytosol)
   Genes: Annotated_BL225C.CDS.12326

440. Galactosamine kinase
   ATP + D-Chondrosamine -> ADP + D-Galactosamine 6-phosphate  (cytosol)
   Genes: Annotated_BL225C.CDS.12667

441. Malonyl-CoA synthetase
   CoA + ATP + Malonate -> PPi + AMP + Malonyl-CoA  (cytosol)
   Genes: Annotated_BL225C.CDS.11016

442. b-ketoacyl synthetase (n-C14:0)
   12 NADPH + 17 H+ + Acetyl-CoA + 6 Malonyl-CoA -> 7 CoA + 12 NADP + 5 H2O + 6 CO2 + Myristic acid  (cytosol)
   Genes: (smc00327 or smc00574 or smc01785 or smc04273) or (smc00327 or smc00574 or smc01785 or smc04273)

443. b-ketoacyl synthetase (n-C18:1)
   15 NADPH + 22 H+ + Acetyl-CoA + 8 Malonyl-CoA -> 9 CoA + 15 NADP + 7 H2O + 8 CO2 + octadecenoate  (cytosol)
   Genes: (smc00327 or smc00574 or smc01785 or smc04273) or (smc00327 or smc00574 or smc01785 or smc04273)

444. N-acetylglucosaminyltransferase, disaccharide
   2 UDP-N-acetylglucosamine <-> 2 UDP + cpdNFIM2  (cytosol)
   Genes: Annotated_BL225C.CDS.11571

445. N-acetylglucosaminyltransferase, trisaccharide
   UDP-N-acetylglucosamine + cpdNFIM2 <-> UDP + cpdNFIM3  (cytosol)
   Genes: Annotated_BL225C.CDS.11571

446. N-acetylglucosaminyltransferase, tetrasaccharide
   UDP-N-acetylglucosamine + cpdNFIM3 <-> UDP + cpdNFIM4  (cytosol)
   Genes: Annotated_BL225C.CDS.11571

447. phosphonoacetaldehyde dehydrogenase
   NAD + H2O + Phosphonoacetaldehyde <-> NADH + H+ + Fosfonet  (cytosol)
   Genes: Annotated_BL225C.CDS.12419

448. N,N,N-trimethylamine,NADPH:oxygen oxidoreductase
   NADPH + H+ + O2 + (CH3)3N <-> NADP + H2O + (CH3)3NO  (cytosol)
   Genes: smc04149 or smc04149

449. 1,3-diaminopropane monooxygenase
   NADPH + O2 + 1,3-Propanediamine <-> NADP + H2O + cpdRHBC1  (cytosol)
   Genes: Annotated_BL225C.CDS.10886

450. N4-hydroxy-1-aminopropane O-acetyltransferase
   Acetyl-CoA + cpdRHBC1 <-> CoA + cpdRHBC2  (cytosol)
   Genes: Annotated_BL225C.CDS.10885

451. (S)-2-methylbutanoyl-CoA:oxygen 2,3-oxidoreductase, EC 1.3.99.2
   O2 + 2 2-Methylbutyryl-CoA -> 2 H2O + 2 Tiglyl-CoA  (cytosol)
   Genes: (Annotated_BL225C.CDS.11782 or smc01639 or Annotated_BL225C.CDS.11177) or ((smc01639))

452. (S)-2-methylbutanoyl-CoA:acceptor 2,3-oxidoreductase, EC 1.3.99.12
   FADH2 + Tiglyl-CoA -> FAD + 2-Methylbutyryl-CoA  (cytosol)
   Genes: Annotated_BL225C.CDS.13489

453. biotin-carboxyl-carrier-protein:carbon-dioxide ligase (ADP-forming), EC 6.3.4.14
   Holo-[carboxylase] + ATP + H2CO3 <-> H+ + Phosphate + ADP + Carboxybiotin-carboxyl-carrier protein  (cytosol)
   Genes: (smc01345 and smc01344) or ((smc01345 and smc01344))

454. Acetyl-CoA:carbon-dioxide ligase (ADP-forming), EC 6.4.1.2
   Acetyl-CoA + Carboxybiotin-carboxyl-carrier protein -> Holo-[carboxylase] + Malonyl-CoA  (cytosol)
   Genes: (smc02764 and smc00690) or ((smc02764 and smc00690))